Lactobacillus amylovorus GRL 1112 (Tjmoutinho/Lactobacillus): Reactions with no subsystem (part 2 of 2)
Organism: Lactobacillus amylovorus GRL 1112
256 reactions and 187 genes.

reaction | equation | compartment | EC | gene rule | PMID
rxn10222_c: isotetradecanoyl-phosphatidate cytidylyltransferase | CTP + 1,2-diisotetradecanoyl-sn-glycerol 3-phosphate ⇌ PPi + H+ + CDP-1,2-diisotetradecanoylglycerol | cytosol | 2.7.7.41 | 695560_._3_._peg_._1410 | -
rxn08792_c: lactate oxidation | L-Lactate + Ubiquinone-8 → Pyruvate + Ubiquinol-8 | cytosol | 1.1.2.3 | 695560_._3_._peg_._1672 or 695560_._3_._peg_._285 or 695560_._3_._peg_._947 | -
rxn03848_c: Biuret amidohydrolase | H2O + H+ + Biuret ⇌ CO2 + NH3 + Urea | cytosol | 3.5.1.84 | 695560_._3_._peg_._66 or 695560_._3_._peg_._868 | -
rxn03406_c: Undecaprenyl-diphospho-N-acetylmuramoyl-(N-acetylglucosamine)- | ATP + NH3 + Undecaprenyl-diphospho-N-acetylmuramoyl-(N-acetylglucosamine)-L-alanyl-D-glutamyl-L-lysyl-D-alanyl-D-alanine → ADP + Phosphate + H+ + Undecaprenyl-diphospho-N-acetylmuramoyl-(N-acetylglucosamine)-L-alanyl-D-glutaminyl-L-lysyl-D-alanyl-D-alanine | cytosol | 6.3.1.2 | 695560_._3_._peg_._1658 | -
rxn09562_c: guanylate kinase (GMP:dATP) | H+ + dATP + GMP ⇌ GDP + dADP | cytosol | - | 695560_._3_._peg_._1468 | -
rxn03282_c: rxn03282 | NAD + 5beta-Cholestane-3alpha,7alpha,26-triol ⇌ NADH + H+ + 3alpha,7alpha-Dihydroxy-5beta-cholestan-26-al | cytosol | 1.1.1.1 | 695560_._3_._peg_._1215 or 695560_._3_._peg_._486 or 695560_._3_._peg_._911 | -
rxn01259_c: Isomaltose 6-alpha-D-glucanohydrolase | H2O + Brachiose → 2 D-Glucose | cytosol | 3.2.1.10 | 695560_._3_._peg_._2021 | -
rxn13784_c: RNA transcription | → RNA transcription | cytosol | - | 695560_._3_._peg_._1316 and 695560_._3_._peg_._1405 and 695560_._3_._peg_._1445 and 695560_._3_._peg_._2117 and 695560_._3_._peg_._300 and 695560_._3_._peg_._301 and 695560_._3_._peg_._333 and 695560_._3_._peg_._98 and 695560_._3_._peg_._99 | -
rxn08306_c: CDP-diacylglycerol synthetase (n-C12:0) | CTP + 1,2-didodecanoyl-sn-glycerol 3-phosphate ⇌ PPi + H+ + CDP-1,2-didodecanoylglycerol | cytosol | 2.7.7.41 | 695560_._3_._peg_._1410 | -
rxn02379_c: alpha-D-Hexose 1-phosphate 1,6-phosphomutase | alpha-D-Hexose 1-phosphate ⇌ alpha-D-Hexose 6-phosphate | cytosol | 5.4.2.2 | 695560_._3_._peg_._2018 | -
rxn12643_c: aminopeptidase | H2O + Ala-Leu → L-Alanine + L-Leucine | cytosol | 3.4.13.18 | 695560_._3_._peg_._641 or 695560_._3_._peg_._1481 | -
rxn10294_c: isotetradecanoyl-lipoteichoic acid synthesis (n=24), linked, unsubstituted | 24 CDPglycerol + Diglucosyl-1,2 diisotetradecanoylglycerol ⇌ 24 CMP + 24 H+ + Isotetradecanoyllipoteichoic acid (n=24), linked, unsubstituted | cytosol | 2.7.8.12 | 695560_._3_._peg_._562 | -
rxn10321_c: isotetradecanoyl-lipoteichoic acid synthesis (n=24), unlinked, D-alanine substituted | 24 ATP + 24 D-Alanine + Isotetradecanoyllipoteichoic acid (n=24), linked, unsubstituted → 24 PPi + 24 AMP + 48 H+ + Isotetradecanoyllipoteichoic acid (n=24), linked, D-alanine substituted | cytosol | - | 695560_._3_._peg_._2063 | -
rxn10303_c: isotetradecanoyl-lipoteichoic acid synthesis (n=24), linked, glucose substituted | 24 UDP-glucose + Isotetradecanoyllipoteichoic acid (n=24), linked, unsubstituted ⇌ 24 UDP + Isotetradecanoyllipoteichoic acid (n=24), linked, glucose substituted | cytosol | 2.4.1.52 | 695560_._3_._peg_._558 | -
rxn05872_c: Secondary_alcohol:NAD+ oxidoreductase | NAD + Secondary alcohol ⇌ NADH + H+ + Ketone | cytosol | 1.1.1.1 | 695560_._3_._peg_._1215 or 695560_._3_._peg_._486 or 695560_._3_._peg_._911 | -
rxn13782_c: Protein biosynthesis | → Protein biosynthesis | cytosol | - | (695560_._3_._peg_._1665 or 695560_._3_._peg_._365) and (695560_._3_._peg_._320 or 695560_._3_._peg_._755) and 695560_._3_._peg_._11 and 695560_._3_._peg_._1285 and 695560_._3_._peg_._1318 and 695560_._3_._peg_._1319 and 695560_._3_._peg_._1330 and 695560_._3_._peg_._1415 and 695560_._3_._peg_._1428 and 695560_._3_._peg_._1435 and 695560_._3_._peg_._1457 and 695560_._3_._peg_._1465 and 695560_._3_._peg_._1482 and 695560_._3_._peg_._1483 and 695560_._3_._peg_._1674 and 695560_._3_._peg_._1675 and 695560_._3_._peg_._1692 and 695560_._3_._peg_._1693 and 695560_._3_._peg_._1695 and 695560_._3_._peg_._1784 and 695560_._3_._peg_._1796 and 695560_._3_._peg_._1801 and 695560_._3_._peg_._2118 and 695560_._3_._peg_._215 and 695560_._3_._peg_._235 and 695560_._3_._peg_._239 and 695560_._3_._peg_._279 and 695560_._3_._peg_._292 and 695560_._3_._peg_._296 and 695560_._3_._peg_._303 and 695560_._3_._peg_._304 and 695560_._3_._peg_._306 and 695560_._3_._peg_._307 and 695560_._3_._peg_._308 and 695560_._3_._peg_._309 and 695560_._3_._peg_._310 and 695560_._3_._peg_._311 and 695560_._3_._peg_._312 and 695560_._3_._peg_._313 and 695560_._3_._peg_._314 and 695560_._3_._peg_._315 and 695560_._3_._peg_._316 and 695560_._3_._peg_._317 and 695560_._3_._peg_._318 and 695560_._3_._peg_._319 and 695560_._3_._peg_._321 and 695560_._3_._peg_._322 and 695560_._3_._peg_._323 and 695560_._3_._peg_._324 and 695560_._3_._peg_._325 and 695560_._3_._peg_._326 and 695560_._3_._peg_._330 and 695560_._3_._peg_._331 and 695560_._3_._peg_._332 and 695560_._3_._peg_._334 and 695560_._3_._peg_._340 and 695560_._3_._peg_._341 and 695560_._3_._peg_._356 and 695560_._3_._peg_._357 and 695560_._3_._peg_._370 and 695560_._3_._peg_._383 and 695560_._3_._peg_._432 and 695560_._3_._peg_._570 and 695560_._3_._peg_._571 and 695560_._3_._peg_._572 and 695560_._3_._peg_._7 and 695560_._3_._peg_._820 and 695560_._3_._peg_._829 and 695560_._3_._peg_._853 and 695560_._3_._peg_._879 and 695560_._3_._peg_._880 and 695560_._3_._peg_._9 and 695560_._3_._peg_._974 and 695560_._3_._peg_._975 and 695560_._3_._peg_._992 | -
rxn08310_c: CDP-diacylglycerol synthetase (n-C16:1) | CTP + 1,2-dihexadec-9-enoyl-sn-glycerol 3-phosphate ⇌ PPi + H+ + CDP-1,2-dihexadec-9-enoylglycerol | cytosol | 2.7.7.41 | 695560_._3_._peg_._1410 | -
rxn10224_c: anteisopentadecanoyl-phosphatidate cytidylyltransferase | CTP + 1,2-dianteisopentadecanoyl-sn-glycerol 3-phosphate ⇌ PPi + H+ + CDP-1,2-dianteisopentadecanoylglycerol | cytosol | 2.7.7.41 | 695560_._3_._peg_._1410 | -
rxn09989_c: Maltodextrin glucosidase (dextrin) | 5 H2O + Dextrin → 6 D-Glucose | cytosol | - | 695560_._3_._peg_._2021 | -
rxn02737_c: UDPglucosamine 4-epimerase | UDP-glucosamine ⇌ UDP-galactosamine | cytosol | 5.1.3.16 | 695560_._3_._peg_._1651 | -
rxn08025_c: Arbutin 6-phosphate glucohydrolase | H2O + Arbutin-6P ⇌ D-glucose-6-phosphate + Quinol | cytosol | 3.2.1.86 | 695560_._3_._peg_._1766 or 695560_._3_._peg_._249 or 695560_._3_._peg_._751 or 695560_._3_._peg_._915 or 695560_._3_._peg_._926 or 695560_._3_._peg_._930 | -
rxn09992_c: 6-phospho-beta-glucosidase | H2O + Salicin-6P → D-glucose-6-phosphate + Saligenin | cytosol | - | 695560_._3_._peg_._1766 or 695560_._3_._peg_._249 or 695560_._3_._peg_._751 or 695560_._3_._peg_._915 or 695560_._3_._peg_._926 or 695560_._3_._peg_._930 | -
rxn01754_c: ATP:erythritol 4-phosphotransferase | ATP + Phycite ⇌ ADP + D-Erythritol 4-phosphate | cytosol | 2.7.1.27 | 695560_._3_._peg_._2025 | -
rxn04132_c: rxn04132 | H2O + 5-Hydroxyisourate → CO2 + H+ + (R)-Allantoin | cytosol | - | - | -
rxn10296_c: anteisopentadecanoyl-lipoteichoic acid synthesis (n=24), linked, unsubstituted | 24 CDPglycerol + Diglucosyl-1,2 dianteisopentadecanoylglycerol ⇌ 24 CMP + 24 H+ + Anteisopentadecanoyllipoteichoic acid (n=24), linked, unsubstituted | cytosol | 2.7.8.12 | 695560_._3_._peg_._562 | -
rxn10305_c: anteisopentadecanoyl-lipoteichoic acid synthesis (n=24), linked, glucose substituted | 24 UDP-glucose + Anteisopentadecanoyllipoteichoic acid (n=24), linked, unsubstituted ⇌ 24 UDP + Anteisopentadecanoyllipoteichoic acid (n=24), linked, glucose substituted | cytosol | 2.4.1.52 | 695560_._3_._peg_._558 | -
rxn10323_c: anteisopentadecanoyl-lipoteichoic acid synthesis (n=24), unlinked, D-alanine substituted | 24 ATP + 24 D-Alanine + Anteisopentadecanoyllipoteichoic acid (n=24), linked, unsubstituted → 24 PPi + 24 AMP + 47 H+ + Anteisopentadecanoyllipoteichoic acid (n=24), linked, D-alanine substituted | cytosol | - | 695560_._3_._peg_._2063 | -
rxn06197_c: ATP:protein-L-histidine N(pi)-phosphotransferase | ATP + Protein histidine ⇌ ADP + H+ + Protein N-pros-phosphohistidine | cytosol | 2.7.13.1 | 695560_._3_._peg_._2022 or 695560_._3_._peg_._492 or 695560_._3_._peg_._765 | -
rxn08312_c: CDP-diacylglycerol synthetase (n-C18:1) | CTP + 1,2-dioctadec-11-enoyl-sn-glycerol 3-phosphate ⇌ PPi + H+ + CDP-1,2-dioctadec-11-enoylglycerol | cytosol | 2.7.7.41 | 695560_._3_._peg_._1410 | -
rxn06750_c: rxn06750 | CMP-N-acetylneuraminate + GM2 ⇌ CMP + H+ + GD2 | cytosol | 2.4.99.8 | 695560_._3_._peg_._1474 | -
rxn08309_c: CDP-diacylglycerol synthetase (n-C16:0) | CTP + 1,2-dihexadecanoyl-sn-glycerol 3-phosphate ⇌ PPi + H+ + CDP-1,2-dihexadecanoylglycerol | cytosol | 2.7.7.41 | 695560_._3_._peg_._1410 | -
rxn06870_c: [Protein]-L-serine epimerase | Protein serine ⇌ [Protein]-D-serine | cytosol | 5.1.1.16 | 695560_._3_._peg_._449 | -
rxn00773_c: ADP:D-ribose-5-phosphate adenylyltransferase | ADP + ribose-5-phosphate ⇌ Phosphate + ADPribose | cytosol | 2.7.7.35 | 695560_._3_._peg_._556 | -
rxn10295_c: isopentadecanoyl-lipoteichoic acid synthesis (n=24), linked, unsubstituted | 24 CDPglycerol + Diglucosyl-1,2 diisopentadecanoylglycerol ⇌ 24 CMP + 24 H+ + Isopentadecanoyllipoteichoic acid (n=24), linked, unsubstituted | cytosol | 2.7.8.12 | 695560_._3_._peg_._562 | -
rxn10304_c: isopentadecanoyl-lipoteichoic acid synthesis (n=24), linked, glucose substituted | 24 UDP-glucose + Isopentadecanoyllipoteichoic acid (n=24), linked, unsubstituted ⇌ 24 UDP + Isopentadecanoyllipoteichoic acid (n=24), linked, glucose substituted | cytosol | 2.4.1.52 | 695560_._3_._peg_._558 | -
rxn10322_c: isopentadecanoyl-lipoteichoic acid synthesis (n=24), unlinked, D-alanine substituted | 24 ATP + 24 D-Alanine + Isopentadecanoyllipoteichoic acid (n=24), linked, unsubstituted → 24 PPi + 24 AMP + 48 H+ + Isopentadecanoyllipoteichoic acid (n=24), linked, D-alanine substituted | cytosol | - | 695560_._3_._peg_._2063 | -
rxn06728_c: CMP-N-acetylneuraminate:alpha-N-acetylneuraminyl-2,3-beta-D-galactoside alpha-2,8-N-acetylneuraminyltransferase | CMP-N-acetylneuraminate + alpha-N-Acetylneuraminyl-2,3-beta-D-galactosyl-R ⇌ CMP + H+ + alpha-N-Acetylneuraminyl-2,8-alpha-N-acetylneuraminyl-2,3-beta-D- galactosyl-R | cytosol | 2.4.99.8 | 695560_._3_._peg_._1474 | -
rxn02391_c: Lysolecithin 2,3-acylmutase | 3-Lysolecithin ⇌ 2-Lysolecithin | cytosol | 5.4.1.1 | 695560_._3_._peg_._738 | -
rxn10223_c: isopentadecanoyl-phosphatidate cytidylyltransferase | CTP + 1,2-diisopentadecanoyl-sn-glycerol 3-phosphate ⇌ PPi + H+ + CDP-1,2-diisopentadecanoylglycerol | cytosol | 2.7.7.41 | 695560_._3_._peg_._1410 | -
rxn01241_c: Dihydrolipoamide:NAD+ oxidoreductase | NAD + Dihydrolipoamide ⇌ NADH + H+ + Lipoamide | cytosol | 1.8.1.4 | 695560_._3_._peg_._1357 | -
rxn00608_c: 6-phospho-beta-D-glucosyl-(1->4)-D-glucose 6-phosphoglucohydrolase | H2O + cellobiose 6-phoshate → D-Glucose + D-glucose-6-phosphate | cytosol | 3.2.1.86 | (695560_._3_._peg_._1766 or 695560_._3_._peg_._249 or 695560_._3_._peg_._751 or 695560_._3_._peg_._915 or 695560_._3_._peg_._926 or 695560_._3_._peg_._930) or (695560_._3_._peg_._1766 or 695560_._3_._peg_._249 or 695560_._3_._peg_._751 or 695560_._3_._peg_._915 or 695560_._3_._peg_._926 or 695560_._3_._peg_._930) | -
rxn10290_c: myristoyl-lipoteichoic acid synthesis (n=24), linked, unsubstituted | 24 CDPglycerol + Diglucosyl-1,2 dimyristoylglycerol ⇌ 24 CMP + 24 H+ + Myristoyllipoteichoic acid (n=24), linked, unsubstituted | cytosol | 2.7.8.12 | 695560_._3_._peg_._562 | -
rxn10317_c: myristoyl-lipoteichoic acid synthesis (n=24), unlinked, D-alanine substituted | 24 ATP + 24 D-Alanine + Myristoyllipoteichoic acid (n=24), linked, unsubstituted → 24 PPi + 24 AMP + 50 H+ + Myristoyllipoteichoic acid (n=24), linked, D-alanine substituted | cytosol | - | 695560_._3_._peg_._2063 | -
rxn10299_c: myristoyl-lipoteichoic acid synthesis (n=24), linked, glucose substituted | 24 UDP-glucose + Myristoyllipoteichoic acid (n=24), linked, unsubstituted ⇌ 24 UDP + Myristoyllipoteichoic acid (n=24), linked, glucose substituted | cytosol | 2.4.1.52 | 695560_._3_._peg_._558 | -
rxn03409_c: Undecaprenyl-diphospho-N-acetylmuramoyl-(N-acetylglucosamine)- | ATP + NH3 + Undecaprenyl-diphospho-N-acetylmuramoyl--N-acetylglucosamine-L-ala-D-glu-meso-2-6-diaminopimeloyl-D-ala-D-ala → ADP + Phosphate + H+ + Undecaprenyl-diphospho-N-acetylmuramoyl-(N-acetylglucosamine)-L-alanyl-D-glutaminyl-meso-2,6-diaminopimeloyl-D-alanyl-D-alanine | cytosol | 6.3.1.2 | 695560_._3_._peg_._1658 | -
rxn10192_c: CDP-glycerol:poly(glycerophosphate) glycerophosphotransferase | 45 CDPglycerol + N-Acetyl-beta-D-mannosaminyl-1,4-N-acetyl-D- glucosaminyldiphosphoundecaprenol ⇌ 45 CMP + 45 H+ + Prenol-45n teichoic acid | cytosol | 2.7.8.12 | 695560_._3_._peg_._562 and 695560_._3_._peg_._562 | -
rxn10193_c: Poly(glycerol-phosphate) alpha-glucosyltransferase | 45 UDP-glucose + Prenol-45n teichoic acid ⇌ 45 UDP + Prenol-45n teichoic acid-glucose substituted | cytosol | 2.4.1.52 | 695560_._3_._peg_._558 | -
rxn10191_c: D-alanine-poly(phosphoribitol) ligase | 45 ATP + 45 D-Alanine + Prenol-45n teichoic acid → 45 PPi + 45 AMP + 90 H+ + Prenol-45n teichoic acid-alanine substituted | cytosol | 6.1.1.13 | 695560_._3_._peg_._2063 and 695560_._3_._peg_._2065 and 695560_._3_._peg_._2066 | -
rxn10052_c: adenylate kinase (Inorganic triphosphate) | AMP + Triphosphate ⇌ ADP + PPi | cytosol | - | 695560_._3_._peg_._328 | -
rxn04133_c: rxn04133 | H2O + 5-Hydroxyisourate → CO2 + H+ + Allantoin | cytosol | - | - | -
rxn10289_c: palmitoyl-lipoteichoic acid synthesis (n=24), linked, unsubstituted | 24 CDPglycerol + Diglucosyl-1,2 dipalmitoylglycerol ⇌ 24 CMP + 24 H+ + Palmitoyllipoteichoic acid (n=24), linked, unsubstituted | cytosol | 2.7.8.12 | 695560_._3_._peg_._562 | -
rxn10298_c: palmitoyl-lipoteichoic acid synthesis (n=24), linked, glucose substituted | 24 UDP-glucose + Palmitoyllipoteichoic acid (n=24), linked, unsubstituted ⇌ 24 UDP + Palmitoyllipoteichoic acid (n=24), linked, glucose substituted | cytosol | 2.4.1.52 | 695560_._3_._peg_._558 | -
rxn10316_c: palmitoyl-lipoteichoic acid synthesis (n=24), unlinked, D-alanine substituted | 24 ATP + 24 D-Alanine + Palmitoyllipoteichoic acid (n=24), linked, unsubstituted → 24 PPi + 24 AMP + 48 H+ + Palmitoyllipoteichoic acid (n=24), linked, D-alanine substituted | cytosol | - | 695560_._3_._peg_._2063 | -
rxn09296_c: hydrogen peroxide reductase (thioredoxin) | H2O2 + trdrd → 2 H2O + trdox | cytosol | 1.11.1.- | Thioredoxin | -
rxn08307_c: CDP-diacylglycerol synthetase (n-C14:0) | CTP + 1,2-ditetradecanoyl-sn-glycerol 3-phosphate ⇌ PPi + H+ + CDP-1,2-ditetradecanoylglycerol | cytosol | 2.7.7.41 | 695560_._3_._peg_._1410 | -
rxn00905_c: 2-dehydropantoate formaldehyde-lyase (3-methyl-2-oxobutanoate-forming) | 2-Dehydropantoate ⇌ Formaldehyde + 3-Methyl-2-oxobutanoate | cytosol | 2.1.2.11, 4.1.2.12 | 695560_._3_._peg_._1725 | -
rxn03618_c: formaldehyde:NAD+ oxidoreductase (mycothiol-formylating) | NAD + Formaldehyde + Mycothiol ⇌ NADH + H+ + S-Formylmycothiol | cytosol | 1.2.1.-, 1.2.1.66 | 695560_._3_._peg_._896 | -
rxn00137_c: Adenosine 3',5'-bisphosphate 3'-phosphohydrolase | H2O + Adenosine 3-5-bisphosphate → Phosphate + AMP | cytosol | 3.1.3.7 | - | -
rxn12225_c: 2-octaprenylphenol hydroxylase | O2 + 2 2-Octaprenylphenol → 2 2-Octaprenyl-6-hydroxyphenol | cytosol | - | - | -
rxn08815_c: Lysophospholipase L1 (2-acylglycerophosphoglycerol, n-C18:0) (periplasm) | H+ + ocdca + Glycerophosphoglycerol → H2O + 1-Acyl-sn-glycero-3-phosphoglycerol octadecanoyl | cytosol | 3.1.1.5 | - | -
rxn09163_c: Phospholipase A2 (phosphatidylglycerol, n-C18:0) (periplasm) | H+ + ocdca + 1-Acyl-sn-glycero-3-phosphoglycerol octadecanoyl → H2O + Phosphatidylglycerol dioctadecanoyl | cytosol | 3.1.1.4 | - | -
rxn10336_c: stearoyl-cardiolipin synthase | 2 Phosphatidylglycerol dioctadecanoyl → Glycerol + Stearoylcardiolipin (B. subtilis) | cytosol | - | - | -
rxn10197_c: TECA4S | H2O + 30 UDP-glucose + 30 UDP-N-acetyl-D-galactosamine → 30 UDP + 30 H+ + 30 UMP + tcam | cytosol | - | - | -
rxn03891_c: trans-hexaprenyltranstransferase | Isopentenyldiphosphate + all-trans-Hexaprenyl diphosphate → PPi + H+ + all-trans-Heptaprenyl diphosphate | cytosol | 2.5.1.-, 2.5.1.30 | - | -
rxn12008_c: rxn12008 | Isopentenyldiphosphate + all-trans-Heptaprenyl diphosphate → PPi + H+ + Farnesylfarnesylgeraniol | cytosol | 2.5.1.- | - | -
rxn12224_c: 2-octaprenyl-6-methoxyphenol hydroxylase | O2 + 2-Octaprenyl-6-methoxyphenol → H2O + 2-Octaprenyl-6-methoxy-1,4-benzoquinone | cytosol | - | - | -
rxn10482_c: cob(II)yrinic acid a,c-diamide reductase | NAD + H+ + 2 Cob(I)yrinate diamide → NADH + 2 Cob(II)yrinate diamide | cytosol | - | - | -
rxn08971_c: NADH dehydrogenase (menaquinone-8 & 0 protons) | NADH + H+ + Menaquinone 8 → NAD + Menaquinol 8 | cytosol | 1.6.5.3 | 695560_._3_._peg_._1067 or 695560_._3_._peg_._1645 | -
rxn08615_c: glycogen synthase (ADPGlc) | ADPglucose + glycogen(n-1) ⇌ ADP + Glycogen | cytosol | 2.4.1.21 | 695560_._3_._peg_._701 | -
rxn05740_c: 1,4-alpha-glucan-branching enzyme | Phosphate + Glycogen ⇌ Glucose-1-phosphate + glycogen(n-1) | cytosol | - | 695560_._3_._peg_._702 | -
rxn08793_c: L-Lactate dehydrogenase (menaquinone) | L-Lactate + Menaquinone 8 → Pyruvate + Menaquinol 8 | cytosol | 1.1.2.3 | 695560_._3_._peg_._1672 or 695560_._3_._peg_._285 or 695560_._3_._peg_._947 | -
rxn05396_c: 9-methyl-decanoyl-ACP:malonyl-[acyl-carrier-protein] C-acyltransferase (decarboxylating) | Malonyl-acyl-carrierprotein- + 9-methyl-decanoyl-ACP → CO2 + ACP + 11-methyl-3-oxo-dodecanoyl-ACP | cytosol | 2.3.1.0 | - | -
rxn10954_c: Fatty acid biosynthesis (n-C18:0) | 8 H2O + 16 NADP + 7 CO2 + 7 ACP + Octadecanoyl-ACP → 16 NADPH + 15 H+ + Acetoacetyl-ACP + 7 Malonyl-acyl-carrierprotein- | cytosol | - | - | -
rxn05359_c: 4-methyl-3-oxo-hexanoyl-ACP:malonyl-[acyl-carrier-protein] C-acyltransferase (decarboxylating) | Malonyl-acyl-carrierprotein- + 2-methylbutyryl-ACP → CO2 + ACP + 4-methyl-3-oxo-hexanoyl-ACP | cytosol | 2.3.1.0 | - | -
rxn05383_c: 3-methylbutanoyl-CoA:[acyl-carrier-protein] transferase | Isovaleryl-CoA + ACP → CoA + H+ + isovaleryl-ACP | cytosol | 2.3.1.0 | - | -
rxn05384_c: 3-methylbutanoyl-ACP:malonyl-[acyl-carrier-protein] C-acyltransferase (decarboxylating) | Malonyl-acyl-carrierprotein- + isovaleryl-ACP → CO2 + ACP + 5-methyl-3-oxo-hexanoyl-ACP | cytosol | 2.3.1.0 | - | -
rxn05358_c: 2-methylbutanoyl-CoA:[acyl-carrier-protein] transferase | 2-Methylbutyryl-CoA + ACP → CoA + H+ + 2-methylbutyryl-ACP | cytosol | 2.3.1.0 | - | -
rxn05385_c: 5-methyl-3-oxo-hexanoyl-ACP:NADP+ oxidoreductase | NADPH + H+ + 5-methyl-3-oxo-hexanoyl-ACP → NADP + 5-methyl-3-hydroxy-hexanoyl-ACP | cytosol | 1.1.1.0 | - | -
rxn05386_c: 5-methyl-3-hydroxy-hexanoyl-ACP hydro-lyase | 5-methyl-3-hydroxy-hexanoyl-ACP → H2O + 5-methyl-trans-hex-2-enoyl-ACP | cytosol | 4.2.1.0 | - | -
rxn05439_c: 5-methyl-trans-hex-2-enoyl-ACP:NAD+ oxidoreductase (A-specific) | NADH + H+ + 5-methyl-trans-hex-2-enoyl-ACP → NAD + 5-methyl-hexanoyl-ACP | cytosol | 1.3.1.0 | - | -
rxn05388_c: 5-methyl-hexanoyl-ACP:malonyl-[acyl-carrier-protein] C-acyltransferase (decarboxylating) | Malonyl-acyl-carrierprotein- + 5-methyl-hexanoyl-ACP → CO2 + ACP + 7-methyl-3-oxo-octanoyl-ACP | cytosol | 2.3.1.0 | - | -
rxn05389_c: 7-methyl-3-oxo-octanoyl-ACP:NADP+ oxidoreductase | NADPH + H+ + 7-methyl-3-oxo-octanoyl-ACP → NADP + 7-methyl-3-hydroxy-octanoyl-ACP | cytosol | 1.1.1.0 | - | -
rxn05390_c: 7-methyl-3-hydroxy-octanoyl-ACP hydro-lyase | 7-methyl-3-hydroxy-octanoyl-ACP → H2O + 7-methyl-trans-oct-2-enoyl-ACP | cytosol | 4.2.1.0 | - | -
rxn05440_c: 7-methyl-trans-oct-2-enoyl-ACP:NAD+ oxidoreductase (A-specific) | NADH + H+ + 7-methyl-trans-oct-2-enoyl-ACP → NAD + 7-methyl-octanoyl-ACP | cytosol | 1.3.1.0 | - | -
rxn05392_c: 7-methyl-octanoyl-ACP:malonyl-[acyl-carrier-protein] C-acyltransferase (decarboxylating) | Malonyl-acyl-carrierprotein- + 7-methyl-octanoyl-ACP → CO2 + ACP + 9-methyl-3-oxo-decanoyl-ACP | cytosol | 2.3.1.0 | - | -
rxn05393_c: 9-methyl-3-oxo-decanoyl-ACP:NADP+ oxidoreductase | NADPH + H+ + 9-methyl-3-oxo-decanoyl-ACP → NADP + 9-methyl-3-hydroxy-decanoyl-ACP | cytosol | 1.1.1.0 | - | -
rxn05394_c: 9-methyl-3-hydroxy-decanoyl-ACP hydro-lyase | 9-methyl-3-hydroxy-decanoyl-ACP → H2O + 9-methyl-trans-dec-2-enoyl-ACP | cytosol | 4.2.1.0 | - | -
rxn05441_c: 9-methyl-trans-dec-2-enoyl-ACP:NAD+ oxidoreductase (A-specific) | NADH + H+ + 9-methyl-trans-dec-2-enoyl-ACP → NAD + 9-methyl-decanoyl-ACP | cytosol | 1.3.1.0 | - | -
rxn05360_c: 4-methyl-3-oxo-hexanoyl-ACP:NADP+ oxidoreductase | NADPH + H+ + 4-methyl-3-oxo-hexanoyl-ACP → NADP + 4-methyl-3-hydroxy-hexanoyl-ACP | cytosol | 1.1.1.0 | - | -
rxn05361_c: 4-methyl-3-hydroxy-hexanoyl-ACP hydro-lyase | 4-methyl-3-hydroxy-hexanoyl-ACP → H2O + 4-methyl-trans-hex-2-enoyl-ACP | cytosol | 4.2.1.0 | - | -
rxn05433_c: 4-methyl-trans-hex-2-enoyl-ACP:NAD+ oxidoreductase (A-specific) | NADH + H+ + 4-methyl-trans-hex-2-enoyl-ACP → NAD + 4-methyl-hexanoyl-ACP | cytosol | 1.3.1.0 | - | -
rxn05363_c: 4-methyl-hexanoyl-ACP:malonyl-[acyl-carrier-protein] C-acyltransferase (decarboxylating) | Malonyl-acyl-carrierprotein- + 4-methyl-hexanoyl-ACP → CO2 + ACP + 6-methyl-3-oxo-octanoyl-ACP | cytosol | 2.3.1.0 | - | -
rxn05364_c: 6-methyl-3-oxo-octanoyl-ACP:NADP+ oxidoreductase | NADPH + H+ + 6-methyl-3-oxo-octanoyl-ACP → NADP + 6-methyl-3-hydroxy-octanoyl-ACP | cytosol | 1.1.1.0 | - | -
rxn05365_c: 6-methyl-3-hydroxy-octanoyl-ACP hydro-lyase | 6-methyl-3-hydroxy-octanoyl-ACP → H2O + 6-methyl-trans-oct-2-enoyl-ACP | cytosol | 4.2.1.0 | - | -
rxn05434_c: 6-methyl-trans-oct-2-enoyl-ACP:NAD+ oxidoreductase (A-specific) | NADH + H+ + 6-methyl-trans-oct-2-enoyl-ACP → NAD + 6-methyl-octanoyl-ACP | cytosol | 1.3.1.0 | - | -
rxn05367_c: 6-methyl-octanoyl-ACP:malonyl-[acyl-carrier-protein] C-acyltransferase (decarboxylating) | Malonyl-acyl-carrierprotein- + 6-methyl-octanoyl-ACP → CO2 + ACP + 8-methyl-3-oxo-decanoyl-ACP | cytosol | 2.3.1.0 | - | -
rxn05368_c: 8-methyl-3-oxo-decanoyl-ACP:NADP+ oxidoreductase | NADPH + H+ + 8-methyl-3-oxo-decanoyl-ACP → NADP + 8-methyl-3-hydroxy-decanoyl-ACP | cytosol | 1.1.1.0 | - | -
rxn05369_c: 8-methyl-3-hydroxy-decanoyl-ACP hydro-lyase | 8-methyl-3-hydroxy-decanoyl-ACP → H2O + 8-methyl-trans-dec-2-enoyl-ACP | cytosol | 4.2.1.0 | - | -
rxn05435_c: 8-methyl-trans-dec-2-enoyl-ACP:NAD+ oxidoreductase (A-specific) | NADH + H+ + 8-methyl-trans-dec-2-enoyl-ACP → NAD + 8-methyl-decanoyl-ACP | cytosol | 1.3.1.0 | - | -
rxn05371_c: 8-methyl-decanoyl-ACP:malonyl-[acyl-carrier-protein] C-acyltransferase (decarboxylating) | Malonyl-acyl-carrierprotein- + 8-methyl-decanoyl-ACP → CO2 + ACP + 10-methyl-3-oxo-dodecanoyl-ACP | cytosol | 2.3.1.0 | - | -
rxn05372_c: 10-methyl-3-oxo-dodecanoyl-ACP:NADP+ oxidoreductase | NADPH + H+ + 10-methyl-3-oxo-dodecanoyl-ACP → NADP + 10-methyl-3-hydroxy-dodecanoyl-ACP | cytosol | 1.1.1.0 | - | -
rxn05373_c: 10-methyl-3-hydroxy-dodecanoyl-ACP hydro-lyase | 10-methyl-3-hydroxy-dodecanoyl-ACP → H2O + 10-methyl-trans-dodec-2-enoyl-ACP | cytosol | 4.2.1.0 | - | -
rxn05436_c: 10-methyl-trans-dodec-2-enoyl-ACP:NAD+ oxidoreductase (A-specific) | NADH + H+ + 10-methyl-trans-dodec-2-enoyl-ACP → NAD + 10-methyl-dodecanoyl-ACP | cytosol | 1.3.1.0 | - | -
rxn05375_c: 10-methyl-dodecanoyl-ACP:malonyl-[acyl-carrier-protein] C-acyltransferase (decarboxylating) | Malonyl-acyl-carrierprotein- + 10-methyl-dodecanoyl-ACP → CO2 + ACP + 12-methyl-3-oxo-tetra-decanoyl-ACP | cytosol | 2.3.1.0 | - | -
rxn05376_c: 12-methyl-3-oxo-tetra-decanoyl-ACP:NADP+ oxidoreductase | NADPH + H+ + 12-methyl-3-oxo-tetra-decanoyl-ACP → NADP + 12-methyl-3-hydroxy-tetra-decanoyl-ACP | cytosol | 1.1.1.0 | - | -
rxn05377_c: 12-methyl-3-hydroxy-tetra-decanoyl-ACP hydro-lyase | 12-methyl-3-hydroxy-tetra-decanoyl-ACP → H2O + 12-methyl-trans-tetra-dec-2-enoyl-ACP | cytosol | 4.2.1.0 | - | -
rxn05437_c: 12-methyl-trans-tetra-dec-2-enoyl-ACP:NAD+ oxidoreductase (A-specific) | NADH + H+ + 12-methyl-trans-tetra-dec-2-enoyl-ACP → NAD + 12-methyl-tetra-decanoyl-ACP | cytosol | 1.3.1.0 | - | -
rxn05379_c: 12-methyl-tetra-decanoyl-ACP:malonyl-[acyl-carrier-protein] C-acyltransferase (decarboxylating) | Malonyl-acyl-carrierprotein- + 12-methyl-tetra-decanoyl-ACP → CO2 + ACP + 14-methyl-3-oxo-hexa-decanoyl-ACP | cytosol | 2.3.1.0 | - | -
rxn05380_c: 14-methyl-3-oxo-hexa-decanoyl-ACP:NADP+ oxidoreductase | NADPH + H+ + 14-methyl-3-oxo-hexa-decanoyl-ACP → NADP + 14-methyl-3-hydroxy-hexa-decanoyl-ACP | cytosol | 1.1.1.0 | - | -
rxn05381_c: 14-methyl-3-hydroxy-hexa-decanoyl-ACP hydro-lyase | 14-methyl-3-hydroxy-hexa-decanoyl-ACP → H2O + 14-methyl-trans-hexa-dec-2-enoyl-ACP | cytosol | 4.2.1.0 | - | -
rxn05438_c: 14-methyl-trans-hexa-dec-2-enoyl-ACP:NAD+ oxidoreductase (A-specific) | NADH + H+ + 14-methyl-trans-hexa-dec-2-enoyl-ACP → NAD + 14-methyl-hexa-decanoyl-ACP | cytosol | 1.3.1.0 | - | -
rxn05452_c: 14-methyl-hexa-decanoyl-ACP:[acyl-carrier-protein] transferase | CoA + 2 H+ + 14-methyl-hexa-decanoyl-ACP → fa12coa + ACP | cytosol | 2.3.1.0 | - | -
rxn05404_c: 13-methyl-tetra-decanoyl-ACP:malonyl-[acyl-carrier-protein] C-acyltransferase (decarboxylating) | Malonyl-acyl-carrierprotein- + 13-methyl-tetra-decanoyl-ACP → CO2 + ACP + 15-methyl-3-oxo-hexa-decanoyl-ACP | cytosol | 2.3.1.0 | - | -
rxn05405_c: 15-methyl-3-oxo-hexa-decanoyl-ACP:NADP+ oxidoreductase | NADPH + H+ + 15-methyl-3-oxo-hexa-decanoyl-ACP → NADP + 15-methyl-3-hydroxy-hexa-decanoyl-ACP | cytosol | 1.1.1.0 | - | -
rxn05406_c: 15-methyl-3-hydroxy-hexa-decanoyl-ACP hydro-lyase | 15-methyl-3-hydroxy-hexa-decanoyl-ACP → H2O + 15-methyl-trans-hexa-dec-2-enoyl-ACP | cytosol | 4.2.1.0 | - | -
rxn05444_c: 15-methyl-trans-hexa-dec-2-enoyl-ACP:NAD+ oxidoreductase (A-specific) | NADH + H+ + 15-methyl-trans-hexa-dec-2-enoyl-ACP → NAD + 15-methyl-hexa-decanoyl-ACP | cytosol | 1.3.1.0 | - | -
rxn05454_c: 15-methyl-hexa-decanoyl-ACP:[acyl-carrier-protein] transferase | CoA + 2 H+ + 15-methyl-hexa-decanoyl-ACP → fa11coa + ACP | cytosol | 2.3.1.0 | - | -
rxn05400_c: 11-methyl-dodecanoyl-ACP:malonyl-[acyl-carrier-protein] C-acyltransferase (decarboxylating) | Malonyl-acyl-carrierprotein- + 11-methyl-dodecanoyl-ACP → CO2 + ACP + 13-methyl-3-oxo-tetra-decanoyl-ACP | cytosol | 2.3.1.0 | - | -
rxn05401_c: 13-methyl-3-oxo-tetra-decanoyl-ACP:NADP+ oxidoreductase | NADPH + H+ + 13-methyl-3-oxo-tetra-decanoyl-ACP → NADP + 13-methyl-3-hydroxy-tetra-decanoyl-ACP | cytosol | 1.1.1.0 | - | -
rxn05402_c: 13-methyl-3-hydroxy-tetra-decanoyl-ACP hydro-lyase | 13-methyl-3-hydroxy-tetra-decanoyl-ACP → H2O + 13-methyl-trans-tetra-dec-2-enoyl-ACP | cytosol | 4.2.1.0 | - | -
rxn05443_c: 13-methyl-trans-tetra-dec-2-enoyl-ACP:NAD+ oxidoreductase (A-specific) | NADH + H+ + 13-methyl-trans-tetra-dec-2-enoyl-ACP → NAD + 13-methyl-tetra-decanoyl-ACP | cytosol | 1.3.1.0 | - | -
rxn05397_c: 11-methyl-3-oxo-dodecanoyl-ACP:NADP+ oxidoreductase | NADPH + H+ + 11-methyl-3-oxo-dodecanoyl-ACP → NADP + 11-methyl-3-hydroxy-dodecanoyl-ACP | cytosol | 1.1.1.0 | - | -
rxn05398_c: 11-methyl-3-hydroxy-dodecanoyl-ACP hydro-lyase | 11-methyl-3-hydroxy-dodecanoyl-ACP → H2O + 11-methyl-trans-dodec-2-enoyl-ACP | cytosol | 4.2.1.0 | - | -
rxn05442_c: 11-methyl-trans-dodec-2-enoyl-ACP:NAD+ oxidoreductase (A-specific) | NADH + H+ + 11-methyl-trans-dodec-2-enoyl-ACP → NAD + 11-methyl-dodecanoyl-ACP | cytosol | 1.3.1.0 | - | -
rxn13661_c: S-adenosylmethione:2-demthylmenaquinone methyltransferase (menaquinone 7) | S-Adenosyl-homocysteine + H+ + Menaquinone 7 → S-Adenosyl-L-methionine + 2dmmq7 | cytosol | - | - | -
rxn10094_c: S-adenosylmethione:2-demethylmenaquinone methyltransferase | S-Adenosyl-L-methionine + 2-Demethylmenaquinone 8 → S-Adenosyl-homocysteine + H+ + Menaquinone 8 | cytosol | - | - | -
rxn04051_c: precorrin-6Y C5,15-methyltransferase (decarboxylating) | CO2 + 2 S-Adenosyl-homocysteine + H+ + Cobalt-precorrin 8 → 2 S-Adenosyl-L-methionine + Cobalt-precorrin 6B | cytosol | 2.1.1.132 | - | -
rxn04046_c: Cobalt-precorrin-2 C(20)-methyltransferase | S-Adenosyl-homocysteine + Cobalt-precorrin 3 → S-Adenosyl-L-methionine + 2 H+ + Cobalt-precorrin 2 | cytosol | 2.1.1.151 | - | -
rxn04049_c: precorrin-5 C1-methyltransferase | S-Adenosyl-homocysteine + H+ + Acetaldehyde + Cobalt-precorrin 6 → H2O + S-Adenosyl-L-methionine + Cobalt-precorrin 5 | cytosol | 2.1.1.- | - | -
rxn05267_c: 1,4-dihydroxy-2-naphthoate octaprenyltransferase | NADH + CO2 + PPi + H+ + 2dmmq7 → NAD + 1-4-Dihydroxy-2-naphthoate + all-trans-Heptaprenyl diphosphate | cytosol | - | - | -